AGORA 1.03 Staphylococcus arlettae CVD059: Fatty acid oxidation
Organism: Staphylococcus arlettae CVD059
9 reactions and 9 genes.

reaction | equation | compartment | EC | gene rule | PMID
ACACT2r: acetyl-CoA C-acyltransferase (butanoyl-CoA) (r) | Acetyl-CoA + Butanoyl-CoA <=> 3-Oxohexanoyl-CoA + Coenzyme A | cytosol | 2.3.1.16, 2.3.1.9 | (g.25560.CDS.2333 or g.25560.CDS.1479 or g.25560.CDS.693) or (g.25560.CDS.693 or g.25560.CDS.2333) | -
ACACT3r: acetyl-CoA C-acyltransferase (hexanoyl-CoA) (r) | Acetyl-CoA + Hexanoyl-CoA (n-C6:0CoA) <=> 3-Oxooctanoyl-CoA + Coenzyme A | cytosol | 2.3.1.9 | g.25560.CDS.1479 or g.25560.CDS.2333 or g.25560.CDS.693 | -
ACACT4r: acetyl-CoA C-acyltransferase (octanoyl-CoA) (r) | Acetyl-CoA + Octanoyl-CoA (n-C8:0CoA) <=> 3-Oxodecanoyl-CoA + Coenzyme A | cytosol | 2.3.1.16, 2.3.1.9 | g.25560.CDS.693 or g.25560.CDS.1479 or g.25560.CDS.2333 | -
ACACT5r: acetyl-CoA C-acyltransferase (decanoyl-CoA) (r) | Acetyl-CoA + Decanoyl-CoA (n-C10:0CoA) <=> 3-Oxododecanoyl-CoA + Coenzyme A | cytosol | 2.3.1.9 | g.25560.CDS.1479 or g.25560.CDS.2333 or g.25560.CDS.693 | -
ACACT6r: acetyl-CoA C-acyltransferase (dodecanoyl-CoA) (r) | Acetyl-CoA + Dodecanoyl-CoA (n-C12:0CoA) <=> 3-Oxotetradecanoyl-CoA + Coenzyme A | cytosol | 2.3.1.16, 2.3.1.9 | g.25560.CDS.693 or g.25560.CDS.1479 or g.25560.CDS.2333 | -
ACACT7r: acetyl-CoA C-acyltransferase (tetradecanoyl-CoA) (r) | Acetyl-CoA + Tetradecanoyl-CoA (n-C14:0CoA) <=> 3-oxopalmitoyl-CoA(4-) + Coenzyme A | cytosol | 2.3.1.155, 2.3.1.16, 2.3.1.9 | g.25560.CDS.693 or g.25560.CDS.2333 or g.25560.CDS.1479 | -
ACCOAC: Acetyl Coenzyme A Carboxylase | Acetyl-CoA + ATP + Bicarbonate => ADP + proton + Malonyl-CoA + hydrogenphosphate | cytosol | 6.4.1.2 | g.25560.CDS.1209 or g.25560.CDS.1830 | -
MCOATA: Malonyl Coenzyme A-Acp Transacylase | acyl carrier protein + Malonyl-CoA <=> Coenzyme A + Malonyl-[acyl-carrier protein] | cytosol | 2.3.1.-, 2.3.1.0, 2.3.1.39 | g.25560.CDS.2076 | -
ACOATA: Acetyl Coenzyme A Acp Transacylase | acyl carrier protein + Acetyl-CoA <=> Acetyl-ACP + Coenzyme A | cytosol | 2.3.1.-, 2.3.1.179, 2.3.1.180 | g.25560.CDS.1534 and (g.25560.CDS.1406 or g.25560.CDS.1506) | -

Genes: g.25560.CDS.2333, g.25560.CDS.1479, g.25560.CDS.693, g.25560.CDS.1209, g.25560.CDS.1830, g.25560.CDS.1534, g.25560.CDS.1406, g.25560.CDS.1506, g.25560.CDS.2076